Path2Models BMID000000141547: Fatty acid elongation
Organism: Bacillus subtilis subsp. subtilis str. RO-NN-1
14 reactions and 6 genes.
The model assigns no subsystems; reactions are grouped by the KEGG pathway of their KEGG reaction, so a group may be only a fragment of its pathway. Arrows are two-way because the pipeline did not curate directions.

1. butanoyl-CoA:acetyl-CoA C-butanoyltransferase (MNXR343_i), EC 2.3.1.155, 2.3.1.16, 2.3.1.9
   CoA + 3-oxohexanoyl-CoA <-> acetyl-CoA(4-) + butanoyl-CoA  (intracellular)
   Genes: I33_1168 or I33_2495

2. (S)-hydroxyhexanoyl-CoA:NAD+ oxidoreductase (MNXR2901_i), EC 1.1.1.211, 1.1.1.35
   H(+) + NADH(2-) + 3-oxohexanoyl-CoA <-> (S)-3-hydroxyhexanoyl-CoA + NAD(+)  (intracellular)
   Genes: I33_3392

3. (S)-Hydroxyhexanoyl-CoA hydro-lyase (MNXR1866_i), EC 4.2.1.-, 4.2.1.17, 4.2.1.74
   H2O + trans-hex-2-enoyl-CoA <-> (S)-3-hydroxyhexanoyl-CoA  (intracellular)
   Genes: I33_2909

4. (S)-hydroxyoctanoyl-CoA:NAD+ oxidoreductase (MNXR2902_i), EC 1.1.1.211, 1.1.1.35
   H(+) + NADH(2-) + 3-oxooctanoyl-CoA <-> (S)-3-hydroxyoctanoyl-CoA + NAD(+)  (intracellular)
   Genes: I33_3392

5. (S)-Hydroxyoctanoyl-CoA hydro-lyase (MNXR1867_i), EC 4.2.1.17, 4.2.1.74
   H2O + trans-oct-2-enoyl-CoA <-> (S)-3-hydroxyoctanoyl-CoA  (intracellular)
   Genes: I33_2909

6. (S)-hydroxydecanoyl-CoA:NAD+ oxidoreductase (MNXR2903_i), EC 1.1.1.211, 1.1.1.35
   H(+) + NADH(2-) + 3-oxodecanoyl-CoA <-> (S)-3-hydroxydecanoyl-CoA + NAD(+)  (intracellular)
   Genes: I33_3392

7. (S)-Hydroxydecanoyl-CoA hydro-lyase (MNXR1868_i), EC 4.2.1.17, 4.2.1.74
   H2O + trans-dec-2-enoyl-CoA <-> (S)-3-hydroxydecanoyl-CoA  (intracellular)
   Genes: I33_2909

8. (S)-3-hydroxydodecanoyl-CoA:NAD+ oxidoreductase (MNXR2904_i), EC 1.1.1.211, 1.1.1.35
   H(+) + NADH(2-) + 3-oxolauroyl-CoA <-> (S)-3-hydroxylauroyl-CoA + NAD(+)  (intracellular)
   Genes: I33_3392

9. (S)-3-Hydroxydodecanoyl-CoA hydro-lyase (MNXR1869_i), EC 4.2.1.17, 4.2.1.74
   H2O + trans-dodec-2-enoyl-CoA(4-) <-> (S)-3-hydroxylauroyl-CoA  (intracellular)
   Genes: I33_2909

10. (S)-3-Hydroxytetradecanoyl-CoA:NAD+ oxidoreductase (MNXR2905_i), EC 1.1.1.211, 1.1.1.35
   H(+) + NADH(2-) + 3-oxotetradecanoyl-CoA <-> (S)-3-hydroxytetradecanoyl-CoA + NAD(+)  (intracellular)
   Genes: I33_3392

11. (S)-3-Hydroxytetradecanoyl-CoA hydro-lyase (MNXR1870_i), EC 4.2.1.17, 4.2.1.74
   H2O + trans-tetradec-2-enoyl-CoA <-> (S)-3-hydroxytetradecanoyl-CoA  (intracellular)
   Genes: I33_2909

12. (S)-3-Hydroxyhexadecanoyl-CoA:NAD+ oxidoreductase (MNXR2906_i), EC 1.1.1.211, 1.1.1.35
   H(+) + NADH(2-) + 3-oxopalmitoyl-CoA(4-) <-> NAD(+) + (S)-3-hydroxypalmitoyl-CoA  (intracellular)
   Genes: I33_3392

13. (S)-3-Hydroxyhexadecanoyl-CoA hydro-lyase (MNXR1871_i), EC 4.2.1.17, 4.2.1.74
   H2O + (E)-hexadec-2-enoyl-CoA <-> (S)-3-hydroxypalmitoyl-CoA  (intracellular)
   Genes: I33_2909

14. Palmitoyl-CoA hydrolase (MNXR1988_i), EC 3.1.2.2, 3.1.2.22
   H2O + palmitoyl-CoA <-> H(+) + palmitate + CoA  (intracellular)
   Genes: I33_1159 or I33_2911